Organism: Prevotella intermedia
Category: Metabolite Pathway / Metabolic
Propagated by homology from SMP0653502

## Summary
The metabolism of 1-Acyl-sn-glycero-3-phosphoethanolamine compounds represents a tightly coordinated sequence of biosynthetic and degradative processes that connect lipid metabolism with central carbon pathways such as glycolysis. The pathway typically begins with the formation of glycerol 3-phosphate, generated through the NADPH-dependent reduction of dihydroxyacetone phosphate (DHAP) by glycerol-3-phosphate dehydrogenase, linking the lipid pathway to glycolytic intermediates. This glycerol 3-phosphate then serves as a foundational scaffold for phospholipid biosynthesis. In the first acylation step, glycerol-3-phosphate acyltransferase transfers an acyl group from a corresponding acyl-CoA (such as lauroyl-, myristoyl-, or palmitoyl-CoA) to the sn-1 position, producing a lysophosphatidic acid (LysoPA) species. A second acyl chain, typically unsaturated, is added at the sn-2 position by 1-acylglycerol-3-phosphate O-acyltransferase, forming a fully acylated phosphatidic acid (PA). This PA is then activated by CDP-diglyceride synthetase using cytidine triphosphate (CTP) to yield CDP-diacylglycerol (CDP-DG), a key intermediate in the biosynthesis of phospholipids. Through the action of phosphatidylserine synthase, L-serine is incorporated to form phosphatidylserine (PS), which is subsequently decarboxylated by phosphatidylserine decarboxylase to produce phosphatidylethanolamine (PE). This PE can then undergo N-acylation of its ethanolamine headgroup, catalyzed by phospholipase A1, which transfers an additional acyl group (often saturated) from an acyl-CoA to form 1-Acyl-sn-glycero-3-phosphoethanolamine (N-acyl-PE). At this point, the N-acyl-PE molecule may function as a membrane-associated signaling or structural lipid. However, it can also be routed back into central metabolism. Glycerophosphoryl diester phosphodiesterase hydrolyzes the compound to yield 1-acyl-sn-glycerol 3-phosphate, ethanolamine, and a proton. The liberated ethanolamine is further catabolized by ethanolamine ammonia-lyase, which converts it into acetaldehyde and ammonia. Acetaldehyde is then oxidized by acetaldehyde dehydrogenase in the presence of NAD⁺ and Coenzyme A to form acetyl-CoA, a core metabolic intermediate that feeds directly into the TCA cycle or glycolysis via the acetyl-CoA.

Pathway: 1-Acyl-sn-glycero-3-phosphoglycerol (N-C16:0) metabolism (SMP0680027)